Cardiolipin Biosynthesis CL(a-13:0/i-17:0/a-17:0/i-24:0) (SMP0046939, PW047845)

Organism: Homo sapiens
Category: Disease

Description:
Cardiolipin (CL) is an important component of the inner mitochondrial membrane where it constitutes about 20% of the total lipid composition. It is essential for the optimal function of numerous enzymes that are involved in mitochondrial energy metabolism. (Wikipedia) Cardiolipin biosynthesis occurs mainly in the mitochondria, but there also exists an alternative synthesis route for CDP-diacylglycerol that takes place in the endoplasmic reticulum. This second route may supplement this pathway. All membrane-localized enzymes are coloured dark green in the image. First, dihydroxyacetone phosphate (or glycerone phosphate) from glycolysis is used by the cytosolic enzyme glycerol-3-phosphate dehydrogenase [NAD(+)] to synthesize sn-glycerol 3-phosphate. Second, the mitochondrial outer membrane enzyme glycerol-3-phosphate acyltransferase esterifies an acyl-group to the sn-1 position of sn-glycerol 3-phosphate to form 1-acyl-sn-glycerol 3-phosphate (lysophosphatidic acid or LPA). Third, the enzyme 1-acyl-sn-glycerol-3-phosphate acyltransferase converts LPA into phosphatidic acid (PA or 1,2-diacyl-sn-glycerol 3-phosphate) by esterifying an acyl-group to the sn-2 position of the glycerol backbone. PA is then transferred to the inner mitochondrial membrane to continue cardiolipin synthesis. Fourth, magnesium-dependent phosphatidate cytidylyltransferase catalyzes the conversion of PA into CDP-diacylglycerol. Fifth, CDP-diacylglycerol--glycerol-3-phosphate 3-phosphatidyltransferase synthesizes phosphatidylglycerophosphate (PGP). Sixth, phosphatidylglycerophosphatase and protein-tyrosine phosphatase dephosphorylates PGP to form phosphatidylglycerol (PG). Last, cardiolipin synthase catalyzes the synthesis of cardiolipin by transferring a phosphatidyl group from a second CDP-diacylglycerol to PG. It requires a divalent metal cation cofactor. Newly synthesized cardiolipins undergo remodeling, a process carried out by the enzyme tafazzin. A mutated tafazzin gene disrupts this post-synthetic remodeling and causes Barth syndrome (BTHS), an X-linked human disease (PMID: 16973164). BTHS patients seem to lack acyl specificity and consequently, many potential cardiolipin species can exist (PMID: 16226238).

Steps:
1. NADH + Dihydroxyacetone phosphate + Hydrogen Ion => NAD + Glycerol 3-phosphate; catalysed by Glycerol-3-phosphate dehydrogenase [NAD(+)], cytoplasmic (GPD1)
2. Anteisotridecanoyl-CoA + Glycerol 3-phosphate => Coenzyme A + LPA(a-13:0/0:0); catalysed by Glycerol-3-phosphate acyltransferase 1, mitochondrial (GPAM)
3. Isoheptadecanoyl-CoA + LPA(a-13:0/0:0) => Coenzyme A + PA(a-13:0/i-17:0); catalysed by 1-acyl-sn-glycerol-3-phosphate acyltransferase epsilon (AGPAT5)
4. Cytidine triphosphate + PA(a-13:0/i-17:0) => CDP-DG(a-13:0/i-17:0) + Pyrophosphate; catalysed by Phosphatidate cytidylyltransferase 2 (CDS2); EC 2.7.7.41
5. CDP-DG(a-13:0/i-17:0) + Glycerol 3-phosphate => Cytidine monophosphate + PGP(a-13:0/i-17:0); catalysed by CDP-diacylglycerol--glycerol-3-phosphate 3-phosphatidyltransferase, mitochondrial (PGS1); EC 2.7.8.5
6. Water + PGP(a-13:0/i-17:0) => Phosphate + PG(a-13:0/i-17:0); catalysed by Phosphatidylglycerophosphatase and protein-tyrosine phosphatase 1 (PTPMT1)
7. CDP-DG(a-17:0/i-24:0) + PG(a-13:0/i-17:0) => Cytidine monophosphate + CL(a-13:0/i-17:0/a-17:0/i-24:0); catalysed by Cardiolipin synthase (CRLS1)

Linked pathways:
Glycolysis via Dihydroxyacetone phosphate

Proteins:
Phosphatidate cytidylyltransferase 2 (CDS2, O95674); Cardiolipin synthase (CRLS1, Q9UJA2); CDP-diacylglycerol--glycerol-3-phosphate 3-phosphatidyltransferase, mitochondrial (PGS1, Q32NB8); Glycerol-3-phosphate acyltransferase 1, mitochondrial (GPAM, Q9HCL2); Glycerol-3-phosphate dehydrogenase [NAD(+)], cytoplasmic (GPD1, P21695); Phosphatidylglycerophosphatase and protein-tyrosine phosphatase 1 (PTPMT1, Q8WUK0); 1-acyl-sn-glycerol-3-phosphate acyltransferase epsilon (AGPAT5, Q9NUQ2)

Metabolites:
Anteisotridecanoyl-CoA; CDP-DG(a-13:0/i-17:0); CDP-DG(a-17:0/i-24:0); CL(a-13:0/i-17:0/a-17:0/i-24:0); Coenzyme A; Cytidine monophosphate; Cytidine triphosphate; Dihydroxyacetone phosphate; Glycerol 3-phosphate; Hydrogen Ion; Isoheptadecanoyl-CoA; LPA(a-13:0/0:0); NAD; NADH; PA(a-13:0/i-17:0); PG(a-13:0/i-17:0); PGP(a-13:0/i-17:0); Phosphate; Pyrophosphate; Water

References:
PMID 16678169, PMID 21173190, PMID 22409430, PMID 18238778, PMID 16460752, PMID 24549054, PMID 7772607, PMID 14702039, PMID 17974005